Histidine metabolism in Blautia torques ERR2221189
Subsystem of AGORA2 Blautia torques ERR2221189, a genome-scale metabolic model of Blautia torques ERR2221189, version 2.01. It holds 10 reactions and 10 genes.

- ATP + 5-Phospho-alpha-D-ribose 1-diphosphate => Diphosphate + 1-(5-Phosphoribosyl)-ATP in the cytosol. ATP phosphoribosyltransferase (EC 2.4.2.17), encoded by ERR2221189.contigs.RAST.CDS.673 or (unknown gene and ERR2221189.contigs.RAST.CDS.672). MetaNetX MNXR68424.
- H2O + 1-(5-Phosphoribosyl)-ATP => H+ + Diphosphate + 1-(5-Phosphoribosyl)-AMP in the cytosol. phosphoribosyl-ATP pyrophosphatase (EC 3.6.1.31), encoded by ERR2221189.contigs.RAST.CDS.676 and ERR2221189.contigs.RAST.CDS.676. MetaNetX MNXR4426.
- H2O + 1-(5-Phosphoribosyl)-AMP => 1-(5-Phosphoribosyl)-5-[(5-phosphoribosylamino)methylideneamino]imidazole-4-carboxamide in the cytosol. phosphoribosyl-AMP cyclohydrolase (EC 3.5.4.19), encoded by ERR2221189.contigs.RAST.CDS.676 and ERR2221189.contigs.RAST.CDS.676. MetaNetX MNXR4424.
- 1-(5-Phosphoribosyl)-5-[(5-phosphoribosylamino)methylideneamino]imidazole-4-carboxamide <=> 5-[(5-phospho-1-deoxyribulos-1-ylamino)methylideneamino]-1-(5-phosphoribosyl)imidazole-4-carboxamide in the cytosol. 1-(5-phosphoribosyl)-5-[(5-phosphoribosylamino)methylideneamino)imidazole-4-carboxamide isomerase (EC 5.3.1.16), encoded by ERR2221189.contigs.RAST.CDS.676 or ERR2221189.contigs.RAST.CDS.1578. MetaNetX MNXR4439.
- L-glutamine + 5-[(5-phospho-1-deoxyribulos-1-ylamino)methylideneamino]-1-(5-phosphoribosyl)imidazole-4-carboxamide => 5-Amino-1-(5-Phospho-D-ribosyl)imidazole-4-carboxamide + D-erythro-1-(Imidazol-4-yl)glycerol 3-phosphate + L-glutamate + H+ in the cytosol. Imidazole-glycerol-3-phosphate synthase (EC 2.4.2.-), encoded by ERR2221189.contigs.RAST.CDS.1283 and ERR2221189.contigs.RAST.CDS.1284. MetaNetX MNXR31741.
- D-erythro-1-(Imidazol-4-yl)glycerol 3-phosphate => H2O + 3-(Imidazol-4-yl)-2-oxopropyl phosphate in the cytosol. imidazoleglycerol-phosphate dehydratase (EC 4.2.1.19), encoded by ERR2221189.contigs.RAST.CDS.675. MetaNetX MNXR3090.
- 2-Oxoglutarate + L-Histidinol phosphate <=> L-glutamate + 3-(Imidazol-4-yl)-2-oxopropyl phosphate in the cytosol. Histidinol-phosphate aminotransferase (EC 2.6.1.9), encoded by ERR2221189.contigs.RAST.CDS.2530 and unknown gene. MetaNetX MNXR31722.
- H2O + L-Histidinol phosphate => L-Histidinol + phosphate in the cytosol. histidinol-phosphatase (EC 3.1.3.15), encoded by ERR2221189.contigs.RAST.CDS.1647. MetaNetX MNXR2969.
- L-Histidinol + NAD+ <=> H+ + L-Histidinal + NADH in the cytosol. L-histidinol:NAD+ oxidoreductase, encoded by ERR2221189.contigs.RAST.CDS.674. MetaNetX MNXR58251.
- H2O + L-Histidinal + NAD+ => 2 H+ + L-histidine + NADH in the cytosol. L-histidinal:NAD+ oxidoreductase, encoded by ERR2221189.contigs.RAST.CDS.674. MetaNetX MNXR59227.